One subsystem of modelKMX_SOD (edkerk/pcSecYeastSpecies), a genome-scale metabolic model of an organism or community that the file does not name: 21468 reactions and 269 genes (part 6 of 97).
The model file names no subsystems; reactions are grouped by the subsystem or pathway that their identifiers have in BiGG, VMH, KEGG or MetaCyc, so a group may be only a fragment of its pathway.

719. KLMA_10506_COPII_common_ERGLA_Ypt1p_Uso1p_bug1p_Bet3p_Bet5p_Trs20p_Trs23p_Trs31p_Trs33p COPII fusion
   H2O [cytoplasm] + GTP [cytoplasm] + KLMA 10506 COP coated [cytoplasm] => H+ [cytoplasm] + phosphate [cytoplasm] + GDP [cytoplasm] + KLMA_10506[Golgi] [Golgi]

720. KLMA_10508_M9_ER demanosylation_s_ERAD3A_sec_Mns1p_complex
   H2O[endoplasmic reticulum] + KLMA_10508_M9_misf_G1 [endoplasmic reticulum] => D-mannose [endoplasmic reticulum] + KLMA_10508_M9_misf_G2 [endoplasmic reticulum]

721. KLMA_10508_M9_ERNG_FL_NG_Htm1p_Pdi1P complex ER demanosylation
   H2O[endoplasmic reticulum] + KLMA_10508_M9_misf_G2 [endoplasmic reticulum] => D-mannose [endoplasmic reticulum] + KLMA_10508_M9_misf_G3 [endoplasmic reticulum]

722. KLMA 10508 M9 cycle accumulation sec acc kar2p complex
   150 H2O[endoplasmic reticulum] + 150 ATP [endoplasmic reticulum] + KLMA_10508_M9_misf2 [endoplasmic reticulum] => 150 H+[endoplasmic reticulum] + 150 phosphate [endoplasmic reticulum] + 150 ADP [endoplasmic reticulum] + KLMA_10508_M9_misfolding_acc [endoplasmic reticulum]

723. KLMA_10516_M9_ER demanosylation_s_ERAD3A_sec_Mns1p_complex
   H2O[endoplasmic reticulum] + KLMA_10516_M9_misf_G1 [endoplasmic reticulum] => D-mannose [endoplasmic reticulum] + KLMA_10516_M9_misf_G2 [endoplasmic reticulum]

724. KLMA_10516_M9_ERNG_FL_NG_Htm1p_Pdi1P complex ER demanosylation
   H2O[endoplasmic reticulum] + KLMA_10516_M9_misf_G2 [endoplasmic reticulum] => D-mannose [endoplasmic reticulum] + KLMA_10516_M9_misf_G3 [endoplasmic reticulum]

725. KLMA 10516 M9 cycle accumulation sec acc kar2p complex
   100 H2O[endoplasmic reticulum] + 100 ATP [endoplasmic reticulum] + KLMA_10516_M9_misf2 [endoplasmic reticulum] => 100 H+[endoplasmic reticulum] + 100 phosphate [endoplasmic reticulum] + 100 ADP [endoplasmic reticulum] + KLMA_10516_M9_misfolding_acc [endoplasmic reticulum]

726. KLMA_10518_OG_M1_M9_ER demanosylation_s_ERAD3A_sec_Mns1p_complex
   12 H2O[endoplasmic reticulum] + KLMA_10518_OG_M1_M9_misf_G1 [endoplasmic reticulum] => 12 D-mannose [endoplasmic reticulum] + KLMA_10518_OG_M1_M9_misf_G2 [endoplasmic reticulum]

727. KLMA_10518_OG_M1_M9_ERNG_FL_NG_Htm1p_Pdi1P complex ER demanosylation
   12 H2O[endoplasmic reticulum] + KLMA_10518_OG_M1_M9_misf_G2 [endoplasmic reticulum] => 12 D-mannose [endoplasmic reticulum] + KLMA_10518_OG_M1_M9_misf_G3 [endoplasmic reticulum]

728. KLMA_20085_GPI_GPI transfer using sugar and lipid dispatched from misfolded GPI protein_GPIR_complex
   6-O-2-O-alpha-D-mannosyl-(1-2)-{alpha-D-mannosyl-2-O-((2-aminoethyl)phosphoryl)-(1-2)-alpha-D-mannosyl-(1-6)-2-O-((2-aminoethyl)phosphoryl)-alpha-D-mannosyl-(1-4)-alpha-D-glucosaminyl}-O-inositol-P-ceramide C (C26) [endoplasmic reticulum] + KLMA_20085 [endoplasmic reticulum] => H2O[endoplasmic reticulum] + KLMA_20085_GPI_G6 [endoplasmic reticulum]

729. KLMA 10518 OG M1 M9 cycle accumulation sec acc kar2p complex
   140 H2O[endoplasmic reticulum] + 140 ATP [endoplasmic reticulum] + KLMA_10518_OG_M1_M9_misf2 [endoplasmic reticulum] => 140 H+[endoplasmic reticulum] + 140 phosphate [endoplasmic reticulum] + 140 ADP [endoplasmic reticulum] + KLMA_10518_OG_M1_M9_misfolding_acc [endoplasmic reticulum]

730. KLMA 10519 ERAD misfold sec Kar2p complex
   15 H2O[endoplasmic reticulum] + 15 ATP [endoplasmic reticulum] + KLMA_10519 [endoplasmic reticulum] => 15 H+[endoplasmic reticulum] + 15 phosphate [endoplasmic reticulum] + 15 ADP [endoplasmic reticulum] + KLMA_10519_misf [endoplasmic reticulum]

731. KLMA 10519 cycle accumulation sec acc kar2p complex
   150 H2O[endoplasmic reticulum] + 150 ATP [endoplasmic reticulum] + KLMA_10519_misf2 [endoplasmic reticulum] => 150 H+[endoplasmic reticulum] + 150 phosphate [endoplasmic reticulum] + 150 ADP [endoplasmic reticulum] + KLMA_10519_misfolding_acc [endoplasmic reticulum]

732. KLMA_10519_COPII_TransM_ERGL1B_sec_Sec12p_Sar1p_Sec23p_Sec24p_Bet1p_Bos1p_complex Pre budding complex forming for soluble proteins
   H2O[endoplasmic reticulum] + GTP [endoplasmic reticulum] + KLMA_10519 [endoplasmic reticulum] => H+[endoplasmic reticulum] + GDP [endoplasmic reticulum] + phosphate [endoplasmic reticulum] + KLMA_10519_COP_coated [endoplasmic reticulum]

733. KLMA_10519_COPII_common_ERGLA_Sec12p_Sar1p_Sec23p_Sec24p_Erv29p COPII formation
   KLMA_10519_COP_coated [endoplasmic reticulum] => KLMA 10519 COP coated [cytoplasm]

734. KLMA_10519_COPII_common_ERGLA_Ypt1p_Uso1p_bug1p_Bet3p_Bet5p_Trs20p_Trs23p_Trs31p_Trs33p COPII fusion
   H2O [cytoplasm] + GTP [cytoplasm] + KLMA 10519 COP coated [cytoplasm] => H+ [cytoplasm] + phosphate [cytoplasm] + GDP [cytoplasm] + KLMA_10519[Golgi] [Golgi]

735. KLMA_10527_OG_M1_M9_ER demanosylation_s_ERAD3A_sec_Mns1p_complex
   H2O[endoplasmic reticulum] + KLMA_10527_OG_M1_M9_misf_G1 [endoplasmic reticulum] => D-mannose [endoplasmic reticulum] + KLMA_10527_OG_M1_M9_misf_G2 [endoplasmic reticulum]

736. KLMA_10527_OG_M1_M9_ERNG_FL_NG_Htm1p_Pdi1P complex ER demanosylation
   H2O[endoplasmic reticulum] + KLMA_10527_OG_M1_M9_misf_G2 [endoplasmic reticulum] => D-mannose [endoplasmic reticulum] + KLMA_10527_OG_M1_M9_misf_G3 [endoplasmic reticulum]

737. KLMA 10527 OG M1 M9 cycle accumulation sec acc kar2p complex
   90 H2O[endoplasmic reticulum] + 90 ATP [endoplasmic reticulum] + KLMA_10527_OG_M1_M9_misf2 [endoplasmic reticulum] => 90 H+[endoplasmic reticulum] + 90 phosphate [endoplasmic reticulum] + 90 ADP [endoplasmic reticulum] + KLMA_10527_OG_M1_M9_misfolding_acc [endoplasmic reticulum]

738. KLMA 10532 ERAD misfold sec Kar2p complex
   15 H2O[endoplasmic reticulum] + 15 ATP [endoplasmic reticulum] + KLMA_10532 [endoplasmic reticulum] => 15 H+[endoplasmic reticulum] + 15 phosphate [endoplasmic reticulum] + 15 ADP [endoplasmic reticulum] + KLMA_10532_misf [endoplasmic reticulum]

739. KLMA 10532 cycle accumulation sec acc kar2p complex
   150 H2O[endoplasmic reticulum] + 150 ATP [endoplasmic reticulum] + KLMA_10532_misf2 [endoplasmic reticulum] => 150 H+[endoplasmic reticulum] + 150 phosphate [endoplasmic reticulum] + 150 ADP [endoplasmic reticulum] + KLMA_10532_misfolding_acc [endoplasmic reticulum]

740. KLMA_10532_COPII_TransM_ERGL1B_sec_Sec12p_Sar1p_Sec23p_Sec24p_Bet1p_Bos1p_complex Pre budding complex forming for soluble proteins
   H2O[endoplasmic reticulum] + GTP [endoplasmic reticulum] + KLMA_10532 [endoplasmic reticulum] => H+[endoplasmic reticulum] + GDP [endoplasmic reticulum] + phosphate [endoplasmic reticulum] + KLMA_10532_COP_coated [endoplasmic reticulum]

741. KLMA_10532_COPII_common_ERGLA_Sec12p_Sar1p_Sec23p_Sec24p_Erv29p COPII formation
   KLMA_10532_COP_coated [endoplasmic reticulum] => KLMA 10532 COP coated [cytoplasm]

742. KLMA_10532_COPII_common_ERGLA_Ypt1p_Uso1p_bug1p_Bet3p_Bet5p_Trs20p_Trs23p_Trs31p_Trs33p COPII fusion
   H2O [cytoplasm] + GTP [cytoplasm] + KLMA 10532 COP coated [cytoplasm] => H+ [cytoplasm] + phosphate [cytoplasm] + GDP [cytoplasm] + KLMA_10532[Golgi] [Golgi]

743. KLMA_10545_M9_ER demanosylation_s_ERAD3A_sec_Mns1p_complex
   H2O[endoplasmic reticulum] + KLMA_10545_M9_misf_G1 [endoplasmic reticulum] => D-mannose [endoplasmic reticulum] + KLMA_10545_M9_misf_G2 [endoplasmic reticulum]

744. KLMA_10545_M9_ERNG_FL_NG_Htm1p_Pdi1P complex ER demanosylation
   H2O[endoplasmic reticulum] + KLMA_10545_M9_misf_G2 [endoplasmic reticulum] => D-mannose [endoplasmic reticulum] + KLMA_10545_M9_misf_G3 [endoplasmic reticulum]

745. KLMA 10545 M9 cycle accumulation sec acc kar2p complex
   140 H2O[endoplasmic reticulum] + 140 ATP [endoplasmic reticulum] + KLMA_10545_M9_misf2 [endoplasmic reticulum] => 140 H+[endoplasmic reticulum] + 140 phosphate [endoplasmic reticulum] + 140 ADP [endoplasmic reticulum] + KLMA_10545_M9_misfolding_acc [endoplasmic reticulum]

746. KLMA_10546_M9_ER demanosylation_s_ERAD3A_sec_Mns1p_complex
   2 H2O[endoplasmic reticulum] + KLMA_10546_M9_misf_G1 [endoplasmic reticulum] => 2 D-mannose [endoplasmic reticulum] + KLMA_10546_M9_misf_G2 [endoplasmic reticulum]

747. KLMA_10546_M9_ERNG_FL_NG_Htm1p_Pdi1P complex ER demanosylation
   2 H2O[endoplasmic reticulum] + KLMA_10546_M9_misf_G2 [endoplasmic reticulum] => 2 D-mannose [endoplasmic reticulum] + KLMA_10546_M9_misf_G3 [endoplasmic reticulum]

748. KLMA 10546 M9 cycle accumulation sec acc kar2p complex
   140 H2O[endoplasmic reticulum] + 140 ATP [endoplasmic reticulum] + KLMA_10546_M9_misf2 [endoplasmic reticulum] => 140 H+[endoplasmic reticulum] + 140 phosphate [endoplasmic reticulum] + 140 ADP [endoplasmic reticulum] + KLMA_10546_M9_misfolding_acc [endoplasmic reticulum]

749. KLMA_10547_OG_M1_M9_ER demanosylation_s_ERAD3A_sec_Mns1p_complex
   H2O[endoplasmic reticulum] + KLMA_10547_OG_M1_M9_misf_G1 [endoplasmic reticulum] => D-mannose [endoplasmic reticulum] + KLMA_10547_OG_M1_M9_misf_G2 [endoplasmic reticulum]

750. KLMA_10547_OG_M1_M9_ERNG_FL_NG_Htm1p_Pdi1P complex ER demanosylation
   H2O[endoplasmic reticulum] + KLMA_10547_OG_M1_M9_misf_G2 [endoplasmic reticulum] => D-mannose [endoplasmic reticulum] + KLMA_10547_OG_M1_M9_misf_G3 [endoplasmic reticulum]

751. KLMA 10547 OG M1 M9 cycle accumulation sec acc kar2p complex
   140 H2O[endoplasmic reticulum] + 140 ATP [endoplasmic reticulum] + KLMA_10547_OG_M1_M9_misf2 [endoplasmic reticulum] => 140 H+[endoplasmic reticulum] + 140 phosphate [endoplasmic reticulum] + 140 ADP [endoplasmic reticulum] + KLMA_10547_OG_M1_M9_misfolding_acc [endoplasmic reticulum]

752. KLMA_10559_OG_M1_M9_ER demanosylation_s_ERAD3A_sec_Mns1p_complex
   5 H2O[endoplasmic reticulum] + KLMA_10559_OG_M1_M9_misf_G1 [endoplasmic reticulum] => 5 D-mannose [endoplasmic reticulum] + KLMA_10559_OG_M1_M9_misf_G2 [endoplasmic reticulum]

753. KLMA_10559_OG_M1_M9_ERNG_FL_NG_Htm1p_Pdi1P complex ER demanosylation
   5 H2O[endoplasmic reticulum] + KLMA_10559_OG_M1_M9_misf_G2 [endoplasmic reticulum] => 5 D-mannose [endoplasmic reticulum] + KLMA_10559_OG_M1_M9_misf_G3 [endoplasmic reticulum]

754. KLMA 10559 OG M1 M9 cycle accumulation sec acc kar2p complex
   160 H2O[endoplasmic reticulum] + 160 ATP [endoplasmic reticulum] + KLMA_10559_OG_M1_M9_misf2 [endoplasmic reticulum] => 160 H+[endoplasmic reticulum] + 160 phosphate [endoplasmic reticulum] + 160 ADP [endoplasmic reticulum] + KLMA_10559_OG_M1_M9_misfolding_acc [endoplasmic reticulum]

755. KLMA 10598 ERAD misfold sec Kar2p complex
   6 H2O[endoplasmic reticulum] + 6 ATP [endoplasmic reticulum] + KLMA_10598 [endoplasmic reticulum] => 6 H+[endoplasmic reticulum] + 6 phosphate [endoplasmic reticulum] + 6 ADP [endoplasmic reticulum] + KLMA_10598_misf [endoplasmic reticulum]

756. KLMA 10598 cycle accumulation sec acc kar2p complex
   60 H2O[endoplasmic reticulum] + 60 ATP [endoplasmic reticulum] + KLMA_10598_misf2 [endoplasmic reticulum] => 60 H+[endoplasmic reticulum] + 60 phosphate [endoplasmic reticulum] + 60 ADP [endoplasmic reticulum] + KLMA_10598_misfolding_acc [endoplasmic reticulum]

757. KLMA_10598_COPII_TransM_ERGL1B_sec_Sec12p_Sar1p_Sec23p_Sec24p_Bet1p_Bos1p_complex Pre budding complex forming for soluble proteins
   H2O[endoplasmic reticulum] + GTP [endoplasmic reticulum] + KLMA_10598 [endoplasmic reticulum] => H+[endoplasmic reticulum] + GDP [endoplasmic reticulum] + phosphate [endoplasmic reticulum] + KLMA_10598_COP_coated [endoplasmic reticulum]

758. KLMA_10598_COPII_common_ERGLA_Sec12p_Sar1p_Sec23p_Sec24p_Erv29p COPII formation
   KLMA_10598_COP_coated [endoplasmic reticulum] => KLMA 10598 COP coated [cytoplasm]

759. KLMA_10598_COPII_common_ERGLA_Ypt1p_Uso1p_bug1p_Bet3p_Bet5p_Trs20p_Trs23p_Trs31p_Trs33p COPII fusion
   H2O [cytoplasm] + GTP [cytoplasm] + KLMA 10598 COP coated [cytoplasm] => H+ [cytoplasm] + phosphate [cytoplasm] + GDP [cytoplasm] + KLMA_10598[Golgi] [Golgi]

760. KLMA_10599_OG_M1_M9_ER demanosylation_s_ERAD3A_sec_Mns1p_complex
   3 H2O[endoplasmic reticulum] + KLMA_10599_OG_M1_M9_misf_G1 [endoplasmic reticulum] => 3 D-mannose [endoplasmic reticulum] + KLMA_10599_OG_M1_M9_misf_G2 [endoplasmic reticulum]

761. KLMA_10599_OG_M1_M9_ERNG_FL_NG_Htm1p_Pdi1P complex ER demanosylation
   3 H2O[endoplasmic reticulum] + KLMA_10599_OG_M1_M9_misf_G2 [endoplasmic reticulum] => 3 D-mannose [endoplasmic reticulum] + KLMA_10599_OG_M1_M9_misf_G3 [endoplasmic reticulum]

762. KLMA 10599 OG M1 M9 cycle accumulation sec acc kar2p complex
   140 H2O[endoplasmic reticulum] + 140 ATP [endoplasmic reticulum] + KLMA_10599_OG_M1_M9_misf2 [endoplasmic reticulum] => 140 H+[endoplasmic reticulum] + 140 phosphate [endoplasmic reticulum] + 140 ADP [endoplasmic reticulum] + KLMA_10599_OG_M1_M9_misfolding_acc [endoplasmic reticulum]

763. KLMA_10635_M9_ER demanosylation_s_ERAD3A_sec_Mns1p_complex
   3 H2O[endoplasmic reticulum] + KLMA_10635_M9_misf_G1 [endoplasmic reticulum] => 3 D-mannose [endoplasmic reticulum] + KLMA_10635_M9_misf_G2 [endoplasmic reticulum]

764. KLMA_10635_M9_ERNG_FL_NG_Htm1p_Pdi1P complex ER demanosylation
   3 H2O[endoplasmic reticulum] + KLMA_10635_M9_misf_G2 [endoplasmic reticulum] => 3 D-mannose [endoplasmic reticulum] + KLMA_10635_M9_misf_G3 [endoplasmic reticulum]

765. KLMA 10635 M9 cycle accumulation sec acc kar2p complex
   140 H2O[endoplasmic reticulum] + 140 ATP [endoplasmic reticulum] + KLMA_10635_M9_misf2 [endoplasmic reticulum] => 140 H+[endoplasmic reticulum] + 140 phosphate [endoplasmic reticulum] + 140 ADP [endoplasmic reticulum] + KLMA_10635_M9_misfolding_acc [endoplasmic reticulum]

766. KLMA_10649_M9_ER demanosylation_s_ERAD3A_sec_Mns1p_complex
   6 H2O[endoplasmic reticulum] + KLMA_10649_M9_misf_G1 [endoplasmic reticulum] => 6 D-mannose [endoplasmic reticulum] + KLMA_10649_M9_misf_G2 [endoplasmic reticulum]

767. KLMA_10649_M9_ERNG_FL_NG_Htm1p_Pdi1P complex ER demanosylation
   6 H2O[endoplasmic reticulum] + KLMA_10649_M9_misf_G2 [endoplasmic reticulum] => 6 D-mannose [endoplasmic reticulum] + KLMA_10649_M9_misf_G3 [endoplasmic reticulum]

768. KLMA 10649 M9 cycle accumulation sec acc kar2p complex
   140 H2O[endoplasmic reticulum] + 140 ATP [endoplasmic reticulum] + KLMA_10649_M9_misf2 [endoplasmic reticulum] => 140 H+[endoplasmic reticulum] + 140 phosphate [endoplasmic reticulum] + 140 ADP [endoplasmic reticulum] + KLMA_10649_M9_misfolding_acc [endoplasmic reticulum]

769. KLMA 10653 ERAD misfold sec Kar2p complex
   37 H2O[endoplasmic reticulum] + 37 ATP [endoplasmic reticulum] + KLMA_10653 [endoplasmic reticulum] => 37 H+[endoplasmic reticulum] + 37 phosphate [endoplasmic reticulum] + 37 ADP [endoplasmic reticulum] + KLMA_10653_misf [endoplasmic reticulum]

770. KLMA 10653 cycle accumulation sec acc kar2p complex
   370 H2O[endoplasmic reticulum] + 370 ATP [endoplasmic reticulum] + KLMA_10653_misf2 [endoplasmic reticulum] => 370 H+[endoplasmic reticulum] + 370 phosphate [endoplasmic reticulum] + 370 ADP [endoplasmic reticulum] + KLMA_10653_misfolding_acc [endoplasmic reticulum]

771. KLMA_10653_COPII_TransM_ERGL1B_sec_Sec12p_Sar1p_Sec23p_Sec24p_Bet1p_Bos1p_complex Pre budding complex forming for soluble proteins
   H2O[endoplasmic reticulum] + GTP [endoplasmic reticulum] + KLMA_10653 [endoplasmic reticulum] => H+[endoplasmic reticulum] + GDP [endoplasmic reticulum] + phosphate [endoplasmic reticulum] + KLMA_10653_COP_coated [endoplasmic reticulum]

772. KLMA_10653_COPII_common_ERGLA_Sec12p_Sar1p_Sec23p_Sec24p_Erv29p COPII formation
   KLMA_10653_COP_coated [endoplasmic reticulum] => KLMA 10653 COP coated [cytoplasm]

773. KLMA_10653_COPII_common_ERGLA_Ypt1p_Uso1p_bug1p_Bet3p_Bet5p_Trs20p_Trs23p_Trs31p_Trs33p COPII fusion
   H2O [cytoplasm] + GTP [cytoplasm] + KLMA 10653 COP coated [cytoplasm] => H+ [cytoplasm] + phosphate [cytoplasm] + GDP [cytoplasm] + KLMA_10653[Golgi] [Golgi]

774. KLMA 10654 ERAD misfold sec Kar2p complex
   16 H2O[endoplasmic reticulum] + 16 ATP [endoplasmic reticulum] + KLMA_10654 [endoplasmic reticulum] => 16 H+[endoplasmic reticulum] + 16 phosphate [endoplasmic reticulum] + 16 ADP [endoplasmic reticulum] + KLMA_10654_misf [endoplasmic reticulum]

775. KLMA 10654 cycle accumulation sec acc kar2p complex
   160 H2O[endoplasmic reticulum] + 160 ATP [endoplasmic reticulum] + KLMA_10654_misf2 [endoplasmic reticulum] => 160 H+[endoplasmic reticulum] + 160 phosphate [endoplasmic reticulum] + 160 ADP [endoplasmic reticulum] + KLMA_10654_misfolding_acc [endoplasmic reticulum]

776. KLMA_10654_COPII_TransM_ERGL1B_sec_Sec12p_Sar1p_Sec23p_Sec24p_Bet1p_Bos1p_complex Pre budding complex forming for soluble proteins
   H2O[endoplasmic reticulum] + GTP [endoplasmic reticulum] + KLMA_10654 [endoplasmic reticulum] => H+[endoplasmic reticulum] + GDP [endoplasmic reticulum] + phosphate [endoplasmic reticulum] + KLMA_10654_COP_coated [endoplasmic reticulum]

777. KLMA_10654_COPII_common_ERGLA_Sec12p_Sar1p_Sec23p_Sec24p_Erv29p COPII formation
   KLMA_10654_COP_coated [endoplasmic reticulum] => KLMA 10654 COP coated [cytoplasm]

778. KLMA_10654_COPII_common_ERGLA_Ypt1p_Uso1p_bug1p_Bet3p_Bet5p_Trs20p_Trs23p_Trs31p_Trs33p COPII fusion
   H2O [cytoplasm] + GTP [cytoplasm] + KLMA 10654 COP coated [cytoplasm] => H+ [cytoplasm] + phosphate [cytoplasm] + GDP [cytoplasm] + KLMA_10654[Golgi] [Golgi]

779. KLMA 10655 ERAD misfold sec Kar2p complex
   39 H2O[endoplasmic reticulum] + 39 ATP [endoplasmic reticulum] + KLMA_10655 [endoplasmic reticulum] => 39 H+[endoplasmic reticulum] + 39 phosphate [endoplasmic reticulum] + 39 ADP [endoplasmic reticulum] + KLMA_10655_misf [endoplasmic reticulum]

780. KLMA 10655 cycle accumulation sec acc kar2p complex
   390 H2O[endoplasmic reticulum] + 390 ATP [endoplasmic reticulum] + KLMA_10655_misf2 [endoplasmic reticulum] => 390 H+[endoplasmic reticulum] + 390 phosphate [endoplasmic reticulum] + 390 ADP [endoplasmic reticulum] + KLMA_10655_misfolding_acc [endoplasmic reticulum]

781. KLMA_10655_COPII_TransM_ERGL1B_sec_Sec12p_Sar1p_Sec23p_Sec24p_Bet1p_Bos1p_complex Pre budding complex forming for soluble proteins
   H2O[endoplasmic reticulum] + GTP [endoplasmic reticulum] + KLMA_10655 [endoplasmic reticulum] => H+[endoplasmic reticulum] + GDP [endoplasmic reticulum] + phosphate [endoplasmic reticulum] + KLMA_10655_COP_coated [endoplasmic reticulum]

782. KLMA_10655_COPII_common_ERGLA_Sec12p_Sar1p_Sec23p_Sec24p_Erv29p COPII formation
   KLMA_10655_COP_coated [endoplasmic reticulum] => KLMA 10655 COP coated [cytoplasm]

783. KLMA_10655_COPII_common_ERGLA_Ypt1p_Uso1p_bug1p_Bet3p_Bet5p_Trs20p_Trs23p_Trs31p_Trs33p COPII fusion
   H2O [cytoplasm] + GTP [cytoplasm] + KLMA 10655 COP coated [cytoplasm] => H+ [cytoplasm] + phosphate [cytoplasm] + GDP [cytoplasm] + KLMA_10655[Golgi] [Golgi]

784. KLMA_10656_M9_ER demanosylation_s_ERAD3A_sec_Mns1p_complex
   9 H2O[endoplasmic reticulum] + KLMA_10656_M9_misf_G1 [endoplasmic reticulum] => 9 D-mannose [endoplasmic reticulum] + KLMA_10656_M9_misf_G2 [endoplasmic reticulum]

785. KLMA_10656_M9_ERNG_FL_NG_Htm1p_Pdi1P complex ER demanosylation
   9 H2O[endoplasmic reticulum] + KLMA_10656_M9_misf_G2 [endoplasmic reticulum] => 9 D-mannose [endoplasmic reticulum] + KLMA_10656_M9_misf_G3 [endoplasmic reticulum]

786. KLMA 10656 M9 cycle accumulation sec acc kar2p complex
   290 H2O[endoplasmic reticulum] + 290 ATP [endoplasmic reticulum] + KLMA_10656_M9_misf2 [endoplasmic reticulum] => 290 H+[endoplasmic reticulum] + 290 phosphate [endoplasmic reticulum] + 290 ADP [endoplasmic reticulum] + KLMA_10656_M9_misfolding_acc [endoplasmic reticulum]

787. KLMA_10658_OG_M1_M9_ER demanosylation_s_ERAD3A_sec_Mns1p_complex
   H2O[endoplasmic reticulum] + KLMA_10658_OG_M1_M9_misf_G1 [endoplasmic reticulum] => D-mannose [endoplasmic reticulum] + KLMA_10658_OG_M1_M9_misf_G2 [endoplasmic reticulum]

788. KLMA_10658_OG_M1_M9_ERNG_FL_NG_Htm1p_Pdi1P complex ER demanosylation
   H2O[endoplasmic reticulum] + KLMA_10658_OG_M1_M9_misf_G2 [endoplasmic reticulum] => D-mannose [endoplasmic reticulum] + KLMA_10658_OG_M1_M9_misf_G3 [endoplasmic reticulum]

789. KLMA 10658 OG M1 M9 cycle accumulation sec acc kar2p complex
   230 H2O[endoplasmic reticulum] + 230 ATP [endoplasmic reticulum] + KLMA_10658_OG_M1_M9_misf2 [endoplasmic reticulum] => 230 H+[endoplasmic reticulum] + 230 phosphate [endoplasmic reticulum] + 230 ADP [endoplasmic reticulum] + KLMA_10658_OG_M1_M9_misfolding_acc [endoplasmic reticulum]

790. KLMA 10678 ERAD misfold sec Kar2p complex
   34 H2O[endoplasmic reticulum] + 34 ATP [endoplasmic reticulum] + KLMA_10678 [endoplasmic reticulum] => 34 H+[endoplasmic reticulum] + 34 phosphate [endoplasmic reticulum] + 34 ADP [endoplasmic reticulum] + KLMA_10678_misf [endoplasmic reticulum]

791. KLMA_20690_GPI_GPI transfer using sugar and lipid dispatched from misfolded GPI protein_GPIR_complex
   6-O-2-O-alpha-D-mannosyl-(1-2)-{alpha-D-mannosyl-2-O-((2-aminoethyl)phosphoryl)-(1-2)-alpha-D-mannosyl-(1-6)-2-O-((2-aminoethyl)phosphoryl)-alpha-D-mannosyl-(1-4)-alpha-D-glucosaminyl}-O-inositol-P-ceramide C (C26) [endoplasmic reticulum] + KLMA_20690 [endoplasmic reticulum] => H2O[endoplasmic reticulum] + KLMA_20690_GPI_G6 [endoplasmic reticulum]

792. KLMA_20690_GPI_G6_OG_EROG_Pmt2p_Pmt5p_Pmt1p_Pmt6p_Pmt4p_Pmt3p_complex ER O-glycosylation
   2 dolichyl D-mannosyl phosphate [endoplasmic reticulum] + KLMA_20690_GPI_G6 [endoplasmic reticulum] => 2 dolichyl phosphate[endoplasmic reticulum] + KLMA_20690_GPI_G6_OG_M1 [endoplasmic reticulum]

793. KLMA_20690_GPI_G6_OG_M1_ERNG_NG_OSTC_complex ER N-glycosylation
   7 Glucose(3)Mannose(9)GlucoseNAc(2)-PP-dolichol [endoplasmic reticulum] + KLMA_20690_GPI_G6_OG_M1 [endoplasmic reticulum] => 7 dolichyl phosphate[endoplasmic reticulum] + KLMA_20690_GPI_G6_OG_M1_G3M9 [endoplasmic reticulum]

794. KLMA_20690_GPI_G6_OG_M1_ERNG_FLI_NG_Cwh41p_complex ER Glycan trimming I
   7 H2O[endoplasmic reticulum] + KLMA_20690_GPI_G6_OG_M1_G3M9 [endoplasmic reticulum] => 7 D-glucose[endoplasmic reticulum] + KLMA_20690_GPI_G6_OG_M1_G2M9 [endoplasmic reticulum]

795. KLMA_20690_GPI_G6_OG_M1_ERNG_FLII_NG_Rot2p_complex ER Glycan trimming II
   7 H2O[endoplasmic reticulum] + KLMA_20690_GPI_G6_OG_M1_G2M9 [endoplasmic reticulum] => 7 D-glucose[endoplasmic reticulum] + KLMA_20690_GPI_G6_OG_M1_G1M9 [endoplasmic reticulum]

796. KLMA_20690_GPI_G6_OG_M1_ERNG_FLIII_NG_Rot2p_complex ER Glycan trimming III
   7 H2O[endoplasmic reticulum] + KLMA_20690_GPI_G6_OG_M1_G1M9 [endoplasmic reticulum] => 7 D-glucose[endoplasmic reticulum] + KLMA_20690_GPI_G6_OG_M1_M9 [endoplasmic reticulum]

797. KLMA_20690_GPI_G6_OG_M1_ERNG_FLIV_NG_Mns1p_complex ER demanosylation I
   7 H2O[endoplasmic reticulum] + KLMA_20690_GPI_G6_OG_M1_M9 [endoplasmic reticulum] => 7 D-mannose [endoplasmic reticulum] + KLMA_20690_GPI_G6_OG_M1_M8 [endoplasmic reticulum]

798. KLMA_20690_GPI_G6_OG_M1_M8_COPII_GPI_ERGL1C_sec_Sec12p_Sar1p_Sec23p_Sec24p_Emp24p_Erp1p_Erp2p_Erv25p_Bos1p_Bet1p_complex Pre budding complex forming for GPI-anchored proteins
   H2O[endoplasmic reticulum] + GTP [endoplasmic reticulum] + KLMA_20690_GPI_G6_OG_M1_M8 [endoplasmic reticulum] => H+[endoplasmic reticulum] + GDP [endoplasmic reticulum] + phosphate [endoplasmic reticulum] + KLMA_20690_GPI_G6_OG_M1_M8_GPI_G1_COP [endoplasmic reticulum]

799. KLMA_20690_GPI_G6_OG_M1_M8_COPII_GPI_ERGLB_Sec13p_Sec31p_Sec16p_Sed4p_Sec5p_Sec17p COPII formation
   KLMA_20690_GPI_G6_OG_M1_M8_GPI_G1_COP [endoplasmic reticulum] => KLMA 20690 GPI G6 OG M1 M8 GPI G2 COP [cytoplasm]

800. KLMA_20690_GPI_G6_OG_M1_M8_COPII_GPI_ERGLB_Ypt1p_Uso1p_bug1p_Bet3p_Bet5p_Trs20p_Trs23p_Trs31p_Trs33p COPII fusion
   H2O [cytoplasm] + GTP [cytoplasm] + KLMA 20690 GPI G6 OG M1 M8 GPI G2 COP [cytoplasm] => H+ [cytoplasm] + phosphate [cytoplasm] + GDP [cytoplasm] + KLMA 20690 GPI G6 OG M1 M8[Golgi] [Golgi]

801. KLMA 20690 GPI G6 OG M1 M9 ERAD misfold sec Kar2p complex
   15 H2O[endoplasmic reticulum] + 15 ATP [endoplasmic reticulum] + KLMA_20690_GPI_G6_OG_M1_M9 [endoplasmic reticulum] => 15 H+[endoplasmic reticulum] + 15 phosphate [endoplasmic reticulum] + 15 ADP [endoplasmic reticulum] + KLMA_20690_GPI_G6_OG_M1_M9_misf [endoplasmic reticulum]

802. KLMA 10678 cycle accumulation sec acc kar2p complex
   340 H2O[endoplasmic reticulum] + 340 ATP [endoplasmic reticulum] + KLMA_10678_misf2 [endoplasmic reticulum] => 340 H+[endoplasmic reticulum] + 340 phosphate [endoplasmic reticulum] + 340 ADP [endoplasmic reticulum] + KLMA_10678_misfolding_acc [endoplasmic reticulum]

803. KLMA_10678_COPII_TransM_ERGL1B_sec_Sec12p_Sar1p_Sec23p_Sec24p_Bet1p_Bos1p_complex Pre budding complex forming for soluble proteins
   H2O[endoplasmic reticulum] + GTP [endoplasmic reticulum] + KLMA_10678 [endoplasmic reticulum] => H+[endoplasmic reticulum] + GDP [endoplasmic reticulum] + phosphate [endoplasmic reticulum] + KLMA_10678_COP_coated [endoplasmic reticulum]

804. KLMA_10678_COPII_common_ERGLA_Sec12p_Sar1p_Sec23p_Sec24p_Erv29p COPII formation
   KLMA_10678_COP_coated [endoplasmic reticulum] => KLMA 10678 COP coated [cytoplasm]

805. KLMA_10678_COPII_common_ERGLA_Ypt1p_Uso1p_bug1p_Bet3p_Bet5p_Trs20p_Trs23p_Trs31p_Trs33p COPII fusion
   H2O [cytoplasm] + GTP [cytoplasm] + KLMA 10678 COP coated [cytoplasm] => H+ [cytoplasm] + phosphate [cytoplasm] + GDP [cytoplasm] + KLMA_10678[Golgi] [Golgi]

806. KLMA_10684_M9_ER demanosylation_s_ERAD3A_sec_Mns1p_complex
   3 H2O[endoplasmic reticulum] + KLMA_10684_M9_misf_G1 [endoplasmic reticulum] => 3 D-mannose [endoplasmic reticulum] + KLMA_10684_M9_misf_G2 [endoplasmic reticulum]

807. KLMA_10684_M9_ERNG_FL_NG_Htm1p_Pdi1P complex ER demanosylation
   3 H2O[endoplasmic reticulum] + KLMA_10684_M9_misf_G2 [endoplasmic reticulum] => 3 D-mannose [endoplasmic reticulum] + KLMA_10684_M9_misf_G3 [endoplasmic reticulum]

808. KLMA 10684 M9 cycle accumulation sec acc kar2p complex
   80 H2O[endoplasmic reticulum] + 80 ATP [endoplasmic reticulum] + KLMA_10684_M9_misf2 [endoplasmic reticulum] => 80 H+[endoplasmic reticulum] + 80 phosphate [endoplasmic reticulum] + 80 ADP [endoplasmic reticulum] + KLMA_10684_M9_misfolding_acc [endoplasmic reticulum]

809. KLMA_10689_GPI_removal of the unsaturated acyl chain at the sn-2 position of diacylglycerol to form lyso-GPI_Per1p
   H2O[endoplasmic reticulum] + KLMA_10689_GPI_G2 [endoplasmic reticulum] => oleate [endoplasmic reticulum] + KLMA_10689_GPI_G3 [endoplasmic reticulum]

810. KLMA_10689_GPI_C26 saturated acyl chain is transferred to the sn-2 position_Gup1p
   hexacosanoyl-CoA [endoplasmic reticulum] + KLMA_10689_GPI_G3 [endoplasmic reticulum] => H+[endoplasmic reticulum] + coenzyme A[endoplasmic reticulum] + KLMA_10689_GPI_G4 [endoplasmic reticulum]

811. KLMA_10689_GPI_the lipid moiety is further changed to ceramide consisting of PHS with a hydroxy-C26 fatty acid_Cwh43p_Gpi7p_Mcd4p_complex
   ceramide-3(C26) [endoplasmic reticulum] + KLMA_10689_GPI_G4 [endoplasmic reticulum] => 1,2-diacyl-sn-glycerol[endoplasmic reticulum] + KLMA_10689_GPI_G5 [endoplasmic reticulum]

812. KLMA_10689_GPI_removes a PEtN on the second mannose_Ted1p
   H2O[endoplasmic reticulum] + KLMA_10689_GPI_G5 [endoplasmic reticulum] => O-phosphoethanolamine [endoplasmic reticulum] + KLMA_10689_GPI_G6 [endoplasmic reticulum]

813. KLMA_10689_GPI_G6_M9_ER demanosylation_s_ERAD3A_sec_Mns1p_complex
   H2O[endoplasmic reticulum] + KLMA_10689_GPI_G6_M9_misf_G1 [endoplasmic reticulum] => D-mannose [endoplasmic reticulum] + KLMA_10689_GPI_G6_M9_misf_G2 [endoplasmic reticulum]

814. KLMA_10689_GPI_G6_M9_ERNG_FL_NG_Htm1p_Pdi1P complex ER demanosylation
   H2O[endoplasmic reticulum] + KLMA_10689_GPI_G6_M9_misf_G2 [endoplasmic reticulum] => D-mannose [endoplasmic reticulum] + KLMA_10689_GPI_G6_M9_misf_G3 [endoplasmic reticulum]

815. KLMA 10689 GPI G6 M9 GPImisfoldII
   H2O[endoplasmic reticulum] + KLMA_10689_GPI_G6_M9_misf_G3 [endoplasmic reticulum] => 6-O-2-O-alpha-D-mannosyl-(1-2)-{alpha-D-mannosyl-2-O-((2-aminoethyl)phosphoryl)-(1-2)-alpha-D-mannosyl-(1-6)-2-O-((2-aminoethyl)phosphoryl)-alpha-D-mannosyl-(1-4)-alpha-D-glucosaminyl}-O-inositol-P-ceramide C (C26) [endoplasmic reticulum] + KLMA_10689_GPI_G6_M9_misf_G4 [endoplasmic reticulum]

816. KLMA_30107_GPI_GPI transfer using sugar and lipid dispatched from misfolded GPI protein_GPIR_complex
   6-O-2-O-alpha-D-mannosyl-(1-2)-{alpha-D-mannosyl-2-O-((2-aminoethyl)phosphoryl)-(1-2)-alpha-D-mannosyl-(1-6)-2-O-((2-aminoethyl)phosphoryl)-alpha-D-mannosyl-(1-4)-alpha-D-glucosaminyl}-O-inositol-P-ceramide C (C26) [endoplasmic reticulum] + KLMA_30107 [endoplasmic reticulum] => H2O[endoplasmic reticulum] + KLMA_30107_GPI_G6 [endoplasmic reticulum]

817. KLMA_30107_GPI_G6_OG_EROG_Pmt2p_Pmt5p_Pmt1p_Pmt6p_Pmt4p_Pmt3p_complex ER O-glycosylation
   3 dolichyl D-mannosyl phosphate [endoplasmic reticulum] + KLMA_30107_GPI_G6 [endoplasmic reticulum] => 3 dolichyl phosphate[endoplasmic reticulum] + KLMA_30107_GPI_G6_OG_M1 [endoplasmic reticulum]

818. KLMA_30107_GPI_G6_OG_M1_ERNG_NG_OSTC_complex ER N-glycosylation
   2 Glucose(3)Mannose(9)GlucoseNAc(2)-PP-dolichol [endoplasmic reticulum] + KLMA_30107_GPI_G6_OG_M1 [endoplasmic reticulum] => 2 dolichyl phosphate[endoplasmic reticulum] + KLMA_30107_GPI_G6_OG_M1_G3M9 [endoplasmic reticulum]

819. KLMA_30107_GPI_G6_OG_M1_ERNG_FLI_NG_Cwh41p_complex ER Glycan trimming I
   2 H2O[endoplasmic reticulum] + KLMA_30107_GPI_G6_OG_M1_G3M9 [endoplasmic reticulum] => 2 D-glucose[endoplasmic reticulum] + KLMA_30107_GPI_G6_OG_M1_G2M9 [endoplasmic reticulum]

820. KLMA_30107_GPI_G6_OG_M1_ERNG_FLII_NG_Rot2p_complex ER Glycan trimming II
   2 H2O[endoplasmic reticulum] + KLMA_30107_GPI_G6_OG_M1_G2M9 [endoplasmic reticulum] => 2 D-glucose[endoplasmic reticulum] + KLMA_30107_GPI_G6_OG_M1_G1M9 [endoplasmic reticulum]

821. KLMA_30107_GPI_G6_OG_M1_ERNG_FLIII_NG_Rot2p_complex ER Glycan trimming III
   2 H2O[endoplasmic reticulum] + KLMA_30107_GPI_G6_OG_M1_G1M9 [endoplasmic reticulum] => 2 D-glucose[endoplasmic reticulum] + KLMA_30107_GPI_G6_OG_M1_M9 [endoplasmic reticulum]

822. KLMA_30107_GPI_G6_OG_M1_ERNG_FLIV_NG_Mns1p_complex ER demanosylation I
   2 H2O[endoplasmic reticulum] + KLMA_30107_GPI_G6_OG_M1_M9 [endoplasmic reticulum] => 2 D-mannose [endoplasmic reticulum] + KLMA_30107_GPI_G6_OG_M1_M8 [endoplasmic reticulum]

823. KLMA_30107_GPI_G6_OG_M1_M8_COPII_GPI_ERGL1C_sec_Sec12p_Sar1p_Sec23p_Sec24p_Emp24p_Erp1p_Erp2p_Erv25p_Bos1p_Bet1p_complex Pre budding complex forming for GPI-anchored proteins
   H2O[endoplasmic reticulum] + GTP [endoplasmic reticulum] + KLMA_30107_GPI_G6_OG_M1_M8 [endoplasmic reticulum] => H+[endoplasmic reticulum] + GDP [endoplasmic reticulum] + phosphate [endoplasmic reticulum] + KLMA_30107_GPI_G6_OG_M1_M8_GPI_G1_COP [endoplasmic reticulum]

824. KLMA_30107_GPI_G6_OG_M1_M8_COPII_GPI_ERGLB_Sec13p_Sec31p_Sec16p_Sed4p_Sec5p_Sec17p COPII formation
   KLMA_30107_GPI_G6_OG_M1_M8_GPI_G1_COP [endoplasmic reticulum] => KLMA 30107 GPI G6 OG M1 M8 GPI G2 COP [cytoplasm]

825. KLMA_30107_GPI_G6_OG_M1_M8_COPII_GPI_ERGLB_Ypt1p_Uso1p_bug1p_Bet3p_Bet5p_Trs20p_Trs23p_Trs31p_Trs33p COPII fusion
   H2O [cytoplasm] + GTP [cytoplasm] + KLMA 30107 GPI G6 OG M1 M8 GPI G2 COP [cytoplasm] => H+ [cytoplasm] + phosphate [cytoplasm] + GDP [cytoplasm] + KLMA 30107 GPI G6 OG M1 M8[Golgi] [Golgi]

826. KLMA 30107 GPI G6 OG M1 M9 ERAD misfold sec Kar2p complex
   13 H2O[endoplasmic reticulum] + 13 ATP [endoplasmic reticulum] + KLMA_30107_GPI_G6_OG_M1_M9 [endoplasmic reticulum] => 13 H+[endoplasmic reticulum] + 13 phosphate [endoplasmic reticulum] + 13 ADP [endoplasmic reticulum] + KLMA_30107_GPI_G6_OG_M1_M9_misf [endoplasmic reticulum]

827. KLMA 10689 GPI G6 M9 cycle accumulation sec acc kar2p complex
   70 H2O[endoplasmic reticulum] + 70 ATP [endoplasmic reticulum] + KLMA_10689_GPI_G6_M9_misf2 [endoplasmic reticulum] => 70 H+[endoplasmic reticulum] + 70 phosphate [endoplasmic reticulum] + 70 ADP [endoplasmic reticulum] + KLMA_10689_GPI_G6_M9_misfolding_acc [endoplasmic reticulum]

828. KLMA 10707 OG M1 ERAD misfold sec Kar2p complex
   11 H2O[endoplasmic reticulum] + 11 ATP [endoplasmic reticulum] + KLMA_10707_OG_M1 [endoplasmic reticulum] => 11 H+[endoplasmic reticulum] + 11 phosphate [endoplasmic reticulum] + 11 ADP [endoplasmic reticulum] + KLMA_10707_OG_M1_misf [endoplasmic reticulum]

829. KLMA 10707 OG M1 cycle accumulation sec acc kar2p complex
   110 H2O[endoplasmic reticulum] + 110 ATP [endoplasmic reticulum] + KLMA_10707_OG_M1_misf2 [endoplasmic reticulum] => 110 H+[endoplasmic reticulum] + 110 phosphate [endoplasmic reticulum] + 110 ADP [endoplasmic reticulum] + KLMA_10707_OG_M1_misfolding_acc [endoplasmic reticulum]

830. KLMA_10707_OG_M1_COPII_TransM_ERGL1B_sec_Sec12p_Sar1p_Sec23p_Sec24p_Bet1p_Bos1p_complex Pre budding complex forming for soluble proteins
   H2O[endoplasmic reticulum] + GTP [endoplasmic reticulum] + KLMA_10707_OG_M1 [endoplasmic reticulum] => H+[endoplasmic reticulum] + GDP [endoplasmic reticulum] + phosphate [endoplasmic reticulum] + KLMA_10707_OG_M1_COP_coated [endoplasmic reticulum]

831. KLMA_10707_OG_M1_COPII_common_ERGLA_Sec12p_Sar1p_Sec23p_Sec24p_Erv29p COPII formation
   KLMA_10707_OG_M1_COP_coated [endoplasmic reticulum] => KLMA 10707 OG M1 COP coated [cytoplasm]

832. KLMA_10707_OG_M1_COPII_common_ERGLA_Ypt1p_Uso1p_bug1p_Bet3p_Bet5p_Trs20p_Trs23p_Trs31p_Trs33p COPII fusion
   H2O [cytoplasm] + GTP [cytoplasm] + KLMA 10707 OG M1 COP coated [cytoplasm] => H+ [cytoplasm] + phosphate [cytoplasm] + GDP [cytoplasm] + KLMA 10707 OG M1[Golgi] [Golgi]

833. KLMA_10710_M9_ER demanosylation_s_ERAD3A_sec_Mns1p_complex
   5 H2O[endoplasmic reticulum] + KLMA_10710_M9_misf_G1 [endoplasmic reticulum] => 5 D-mannose [endoplasmic reticulum] + KLMA_10710_M9_misf_G2 [endoplasmic reticulum]

834. KLMA_10710_M9_ERNG_FL_NG_Htm1p_Pdi1P complex ER demanosylation
   5 H2O[endoplasmic reticulum] + KLMA_10710_M9_misf_G2 [endoplasmic reticulum] => 5 D-mannose [endoplasmic reticulum] + KLMA_10710_M9_misf_G3 [endoplasmic reticulum]

835. KLMA 10710 M9 cycle accumulation sec acc kar2p complex
   300 H2O[endoplasmic reticulum] + 300 ATP [endoplasmic reticulum] + KLMA_10710_M9_misf2 [endoplasmic reticulum] => 300 H+[endoplasmic reticulum] + 300 phosphate [endoplasmic reticulum] + 300 ADP [endoplasmic reticulum] + KLMA_10710_M9_misfolding_acc [endoplasmic reticulum]

836. KLMA 10717 ERAD misfold sec Kar2p complex
   4 H2O[endoplasmic reticulum] + 4 ATP [endoplasmic reticulum] + KLMA_10717 [endoplasmic reticulum] => 4 H+[endoplasmic reticulum] + 4 phosphate [endoplasmic reticulum] + 4 ADP [endoplasmic reticulum] + KLMA_10717_misf [endoplasmic reticulum]

837. KLMA 10717 cycle accumulation sec acc kar2p complex
   40 H2O[endoplasmic reticulum] + 40 ATP [endoplasmic reticulum] + KLMA_10717_misf2 [endoplasmic reticulum] => 40 H+[endoplasmic reticulum] + 40 phosphate [endoplasmic reticulum] + 40 ADP [endoplasmic reticulum] + KLMA_10717_misfolding_acc [endoplasmic reticulum]

838. KLMA_10717_COPII_TransM_ERGL1B_sec_Sec12p_Sar1p_Sec23p_Sec24p_Bet1p_Bos1p_complex Pre budding complex forming for soluble proteins
   H2O[endoplasmic reticulum] + GTP [endoplasmic reticulum] + KLMA_10717 [endoplasmic reticulum] => H+[endoplasmic reticulum] + GDP [endoplasmic reticulum] + phosphate [endoplasmic reticulum] + KLMA_10717_COP_coated [endoplasmic reticulum]

839. KLMA_10717_COPII_common_ERGLA_Sec12p_Sar1p_Sec23p_Sec24p_Erv29p COPII formation
   KLMA_10717_COP_coated [endoplasmic reticulum] => KLMA 10717 COP coated [cytoplasm]

840. KLMA_10717_COPII_common_ERGLA_Ypt1p_Uso1p_bug1p_Bet3p_Bet5p_Trs20p_Trs23p_Trs31p_Trs33p COPII fusion
   H2O [cytoplasm] + GTP [cytoplasm] + KLMA 10717 COP coated [cytoplasm] => H+ [cytoplasm] + phosphate [cytoplasm] + GDP [cytoplasm] + KLMA_10717[Golgi] [Golgi]

841. KLMA 10739 ERAD misfold sec Kar2p complex
   11 H2O[endoplasmic reticulum] + 11 ATP [endoplasmic reticulum] + KLMA_10739 [endoplasmic reticulum] => 11 H+[endoplasmic reticulum] + 11 phosphate [endoplasmic reticulum] + 11 ADP [endoplasmic reticulum] + KLMA_10739_misf [endoplasmic reticulum]

842. KLMA 10739 cycle accumulation sec acc kar2p complex
   110 H2O[endoplasmic reticulum] + 110 ATP [endoplasmic reticulum] + KLMA_10739_misf2 [endoplasmic reticulum] => 110 H+[endoplasmic reticulum] + 110 phosphate [endoplasmic reticulum] + 110 ADP [endoplasmic reticulum] + KLMA_10739_misfolding_acc [endoplasmic reticulum]

843. KLMA_10739_COPII_TransM_ERGL1B_sec_Sec12p_Sar1p_Sec23p_Sec24p_Bet1p_Bos1p_complex Pre budding complex forming for soluble proteins
   H2O[endoplasmic reticulum] + GTP [endoplasmic reticulum] + KLMA_10739 [endoplasmic reticulum] => H+[endoplasmic reticulum] + GDP [endoplasmic reticulum] + phosphate [endoplasmic reticulum] + KLMA_10739_COP_coated [endoplasmic reticulum]

844. KLMA_10739_COPII_common_ERGLA_Sec12p_Sar1p_Sec23p_Sec24p_Erv29p COPII formation
   KLMA_10739_COP_coated [endoplasmic reticulum] => KLMA 10739 COP coated [cytoplasm]

845. KLMA_10739_COPII_common_ERGLA_Ypt1p_Uso1p_bug1p_Bet3p_Bet5p_Trs20p_Trs23p_Trs31p_Trs33p COPII fusion
   H2O [cytoplasm] + GTP [cytoplasm] + KLMA 10739 COP coated [cytoplasm] => H+ [cytoplasm] + phosphate [cytoplasm] + GDP [cytoplasm] + KLMA_10739[Golgi] [Golgi]

846. KLMA_10762_M9_ER demanosylation_s_ERAD3A_sec_Mns1p_complex
   2 H2O[endoplasmic reticulum] + KLMA_10762_M9_misf_G1 [endoplasmic reticulum] => 2 D-mannose [endoplasmic reticulum] + KLMA_10762_M9_misf_G2 [endoplasmic reticulum]

847. KLMA_10762_M9_ERNG_FL_NG_Htm1p_Pdi1P complex ER demanosylation
   2 H2O[endoplasmic reticulum] + KLMA_10762_M9_misf_G2 [endoplasmic reticulum] => 2 D-mannose [endoplasmic reticulum] + KLMA_10762_M9_misf_G3 [endoplasmic reticulum]

848. KLMA 10762 M9 cycle accumulation sec acc kar2p complex
   70 H2O[endoplasmic reticulum] + 70 ATP [endoplasmic reticulum] + KLMA_10762_M9_misf2 [endoplasmic reticulum] => 70 H+[endoplasmic reticulum] + 70 phosphate [endoplasmic reticulum] + 70 ADP [endoplasmic reticulum] + KLMA_10762_M9_misfolding_acc [endoplasmic reticulum]

849. KLMA 10782 OG M1 ERAD misfold sec Kar2p complex
   8 H2O[endoplasmic reticulum] + 8 ATP [endoplasmic reticulum] + KLMA_10782_OG_M1 [endoplasmic reticulum] => 8 H+[endoplasmic reticulum] + 8 phosphate [endoplasmic reticulum] + 8 ADP [endoplasmic reticulum] + KLMA_10782_OG_M1_misf [endoplasmic reticulum]

Subsystem: Transport